SRR9275233.asm1 (Gibbons-Lab/2021_microbiome_course_data): Selenoamino acid metabolism
Organism: an organism or community that the file does not name
6 reactions and 6 genes.
The model file names no subsystems; reactions are grouped by the subsystem or pathway that their identifiers have in BiGG, VMH, KEGG or MetaCyc, so a group may be only a fragment of its pathway.

reaction | equation | compartment | EC | gene rule | PMID
SEAHCYSHYD: Se-Adenosylselenohomocysteine hydrolase | H2O + Se-Adenosylselenohomocysteine -> Adenosine + Selenohomocysteine | cytosol | 3.3.1.1 | k141_82_4 | -
SEAHCYSHYD_1: Se-Adenosylselenohomocysteine hydrolase | H2O + Se-Adenosylselenohomocysteine <-> Adenosine + Selenohomocysteine | cytosol | 3.3.1.1 | k141_82_4 | -
SELADT: Selenate adenylyltransferase | ATP + H+ + Selenate -> Adenylylselenate + Diphosphate | cytosol | 2.7.7.4 | k141_246_13 or (k141_246_11 and k141_246_12) | -
ADSELK: Adenylyl-selenate kinase | Adenylylselenate + ATP -> 3'-Phosphoadenylylselenate + ADP + H+ | cytosol | 2.7.1.25 | k141_246_13 or (k141_246_11 and k141_246_12) | -
ACSERL: O3-Acetyl-L-serine acetate-lyase (adding hydrogen sulfide), cytosol | O-Acetyl-L-serine + Selenide -> Acetate + Selenocysteine | cytosol | 2.5.1.47 | k141_101_27 | -
SELCYSLY3: Selenocysteine lyase (nadph) | NADPH + Selenocysteine -> L-Alanine + NADP+ + Selenide | cytosol | - | k141_35_17 | -

Genes: k141_101_27, k141_246_13, k141_246_11, k141_246_12, k141_82_4, k141_35_17